# Cardiolipin Biosynthesis CL(22:5(7Z,10Z,13Z,16Z,19Z)/18:1(9Z)/20:4(5Z,8Z,11Z,14Z)/18:0) (SMP0322773)

Organism: Mus musculus
Category: Metabolite Pathway / Metabolic

## Summary
Cardiolipin (CL) is an important component of the inner mitochondrial membrane where it constitutes about 20% of the total lipid composition. It is essential for the optimal function of numerous enzymes that are involved in mitochondrial energy metabolism (Wikipedia). Cardiolipin biosynthesis occurs mainly in the mitochondria, but there also exists an alternative synthesis route for CDP-diacylglycerol that takes place in the endoplasmic reticulum. This second route may supplement this pathway. All membrane-localized enzymes are coloured dark green in the image. First, dihydroxyacetone phosphate (or glycerone phosphate) from glycolysis is used by the cytosolic enzyme glycerol-3-phosphate dehydrogenase [NAD(+)] to synthesize sn-glycerol 3-phosphate. Second, the mitochondrial outer membrane enzyme glycerol-3-phosphate acyltransferase esterifies an acyl-group to the sn-1 position of sn-glycerol 3-phosphate to form 1-acyl-sn-glycerol 3-phosphate (lysophosphatidic acid or LPA). Third, the enzyme 1-acyl-sn-glycerol-3-phosphate acyltransferase converts LPA into phosphatidic acid (PA or 1,2-diacyl-sn-glycerol 3-phosphate) by esterifying an acyl-group to the sn-2 position of the glycerol backbone. PA is then transferred to the inner mitochondrial membrane to continue cardiolipin synthesis. Fourth, magnesium-dependent phosphatidate cytidylyltransferase catalyzes the conversion of PA into CDP-diacylglycerol. Fifth, CDP-diacylglycerol--glycerol-3-phosphate 3-phosphatidyltransferase synthesizes phosphatidylglycerophosphate (PGP). Sixth, phosphatidylglycerophosphatase and protein-tyrosine phosphatase dephosphorylates PGP to form phosphatidylglycerol (PG). Last, cardiolipin synthase catalyzes the synthesis of cardiolipin by transferring a phosphatidyl group from a second CDP-diacylglycerol to PG. It requires a divalent metal cation cofactor.

## References
PMID 3027100, PMID 3755721, PMID 3015943, PMID 1721057, PMID 16682971, PMID 16141072